A KEGG organism pathway
Organism: Staphylococcus aureus USA300-ISMMS1 (MRSA) (Prokaryotes > Bacteria > Bacilli > Staphylococcus)
Genes are placed on KEGG's reference pathway by orthology. The organism may not use every step.

## Genes
  AZ30_09300: tRNA-Met [K14230]
  AZ30_09520: tRNA-Met [K14230]
  AZ30_09540: tRNA-Met [K14230]
  AZ30_09545: tRNA-Met [K14230]
  dnaK (AZ30_08055): molecular chaperone DnaK [K04043]
  groEL (AZ30_10710): molecular chaperone GroEL [K04077; EC 5.6.1.7]

The pathway described above: Integrated stress response (ISR) signaling pathway - Staphylococcus aureus USA300-ISMMS1 (MRSA)
KEGG pathway saui04156
Class: Cellular Processes > Cell growth and death
